Lactobacillus reuteri DSM 20016 (Tjmoutinho/Lactobacillus): Xylene degradation
Organism: Limosilactobacillus reuteri subsp. reuteri JCM 1112 = DSM 20016
3 reactions and 2 genes.
The model file names no subsystems; reactions are grouped by the subsystem or pathway that their identifiers have in BiGG, VMH, KEGG or MetaCyc, so a group may be only a fragment of its pathway.

1. 2-Hydroxy-6-oxo-7-methylocta-2,4-dienoate acylhydrolase, EC 3.7.1.-
   H2O + 2-Hydroxy-6-oxo-7-methylocta-2,4-dienoate <=> H+ + Oxopent-4-enoate + Isobutyrate  (cytosol)
   Genes: 557436_._4_._peg_._1733

2. 2-hydroxymuconic semi-aldehyde (m-xylene), EC 3.7.1.-
   Acetate + H+ + Oxopent-4-enoate <=> H2O + 2-Hydroxy-6-oxo-hept-2,4-dienoate  (cytosol)
   Genes: 557436_._4_._peg_._1733

3. propanal:NAD+ oxidoreductase (CoA-acylating), EC 1.2.1.-, 1.2.1.87
   NAD + CoA + Propanal <=> NADH + H+ + Propionyl-CoA  (cytosol)
   Genes: 557436_._4_._peg_._1753

Genes: 557436_._4_._peg_._1733, 557436_._4_._peg_._1753